Folate metabolism in Campylobacter jejuni subsp jejuni LMG 23223
Subsystem of AGORA2 Campylobacter jejuni subsp jejuni LMG 23223, a genome-scale metabolic model of Campylobacter jejuni subsp jejuni LMG 23223, version 2.01. It holds 29 reactions and 23 genes.

1. 4-amino-4-deoxychorismate synthase, EC 2.6.1.85
   chorismate + L-glutamine -> 4-amino-4-deoxychorismate + L-glutamate  (cytosol)
   Genes: 889241.3.1272_21.peg or 889241.3.1273_22.peg

2. 4-aminobenzoate synthase, EC 4.1.3.38
   4-amino-4-deoxychorismate -> 4-Aminobenzoate + proton + Pyruvate  (cytosol)
   Genes: 889241.3.1273_22.peg

3. dihydropteroate synthase, EC 2.5.1.15
   2-Amino-4-hydroxy-6-hydroxymethyl-7,8-dihydropteridine + 4-Aminobenzoate -> Dihydropteroate + Water  (cytosol)
   Genes: (WP_002872579.1 or CJE104_RS04680) or WP_002873080.1

4. dihydrofolate synthase, EC 6.3.2.12
   ATP + Dihydropteroate + L-glutamate -> ADP + 7,8-Dihydrofolate + proton + hydrogenphosphate  (cytosol)
   Genes: 889241.3.664_11_19.peg

5. dihydrofolate reductase, EC 1.5.1.3
   7,8-Dihydrofolate + Nicotinamide adenine dinucleotide phosphate <-> Folate + Nicotinamide adenine dinucleotide phosphate - reduced  (cytosol)
   Genes: CJE104_RS04680

6. Dihydrofolate Reductase, EC 1.5.1.3
   7,8-Dihydrofolate + proton + Nicotinamide adenine dinucleotide phosphate - reduced <-> Nicotinamide adenine dinucleotide phosphate + 5,6,7,8-Tetrahydrofolate  (cytosol)
   Genes: 889241.3.742_13.peg

7. 5-Formyltetrahydrofolate:L-glutamate N-formiminotransferase
   5-formyltetrahydrofolate(2-) + L-glutamate <-> proton + N-Formyl-L-glutamate + 5,6,7,8-Tetrahydrofolate  (cytosol)
   Genes: CJE104_RS07840 or WP_002872258.1

8. TetrahydrofolateL-glutamate gamma-ligase (ADP-forming), EC 6.3.2.17
   ATP + L-glutamate + 5,6,7,8-Tetrahydrofolate -> ADP + proton + hydrogenphosphate + Tetrahydrofolyl-[Glu](2)  (cytosol)
   Genes: 889241.3.664_11_19.peg

9. Glutamate formiminotransferase (EC 2.1.2.5) @ Glutamate formyltransferase
   5-Formiminotetrahydrofolate + L-glutamate <-> N-Formimidoyl-L-glutamate + proton + 5,6,7,8-Tetrahydrofolate  (cytosol)
   Genes: CJE104_RS07840 or WP_002872258.1

10. Glycine Cleavage System, EC 2.1.2.10
   Glycine + Nicotinamide adenine dinucleotide + 5,6,7,8-Tetrahydrofolate -> Carbon dioxide + 5,10-Methylenetetrahydrofolate + Nicotinamide adenine dinucleotide - reduced + Ammonium  (cytosol)
   Genes: CJE104_RS01570 or WP_002857468.1

11. methylenetetrahydrofolate reductase NADPH2, EC 1.5.1.20
   5-Methyltetrahydrofolate + Nicotinamide adenine dinucleotide phosphate <-> 2 proton + 5,10-Methylenetetrahydrofolate + Nicotinamide adenine dinucleotide phosphate - reduced  (cytosol)
   Genes: CJE104_RS03250

12. Methylenetetrahydrofolate Dehydrogenase (NADP), EC 1.5.1.5
   5,10-Methylenetetrahydrofolate + Nicotinamide adenine dinucleotide phosphate <-> 5,10-Methenyltetrahydrofolate + Nicotinamide adenine dinucleotide phosphate - reduced  (cytosol)
   Genes: CJE104_RS02260 and CJE104_RS02260

13. aminomethyltransferase
   5-formyltetrahydrofolate(2-) + proton <-> Water + 5,10-Methenyltetrahydrofolate  (cytosol)
   Genes: WP_002857468.1 or CJE104_RS01570

14. Methenyltetrahydrofolate Cyclohydrolase, EC 3.5.4.9
   Water + 5,10-Methenyltetrahydrofolate <-> 10-Formyltetrahydrofolate + proton  (cytosol)
   Genes: CJE104_RS02260 and CJE104_RS02260

15. Folylpolyglutamate Synthetase (10Fthf), EC 6.3.2.17
   10-Formyltetrahydrofolate + ATP + 4 L-glutamate -> 10-formyltetrahydrofolate-[Glu](5) + ADP + 3 Water + proton + hydrogenphosphate  (cytosol)
   Genes: CJE104_RS05065 and CJE104_RS05065

16. formyltetrahydrofolate deformylase, EC 3.5.1.10
   10-Formyltetrahydrofolate + Water -> Formate + proton + 5,6,7,8-Tetrahydrofolate  (cytosol)
   Genes: WP_002873040.1 or CJE104_RS00595

17. Formate:dihydrofolate ligase (ADP-forming)
   ATP + 7,8-Dihydrofolate + Formate <-> 10-Formyldihydrofolate + ADP + hydrogenphosphate  (cytosol)
   Genes: WP_002779268.1

18. rxn03005
   N2-Formyl-N1-(5-phospho-D-ribosyl)glycinamide + 2 proton + 5,6,7,8-Tetrahydrofolate <-> N1-(5-Phospho-D-ribosyl)glycinamide + Water + 5,10-Methenyltetrahydrofolate  (cytosol)
   Genes: CJE104_RS01570 or WP_002857468.1

19. dihydropteroate synthase, EC 2.5.1.15
   2-Amino-4-hydroxy-6-hydroxymethyl-7,8-dihydropteridine diphosphate + 4-Aminobenzoate -> Dihydropteroate + Diphosphate  (cytosol)
   Genes: 889241.3.742_13.peg

20. Meso-diaminopimelate D-dehydrogenase, EC 1.4.1.16
   meso-2,6-Diaminoheptanedioate + Water + Nicotinamide adenine dinucleotide phosphate <-> proton + L-2-Amino-6-oxopimelate + Nicotinamide adenine dinucleotide phosphate - reduced + Ammonium  (cytosol)
   Genes: 889241.3.410.peg

21. Dihydroneopterin triphosphate pyrophosphatase, EC 3.6.1.-
   7,8-dihydroneopterin 3-triphosphate(4-) + Water -> Dihydroneopterin monophosphate + proton + Diphosphate  (cytosol)

22. Dihydroneopterin monophosphate dephosphorylase, EC 3.6.1.-
   Dihydroneopterin monophosphate + Water -> Dihydroneopterin + hydrogenphosphate  (cytosol)

23. dihydroneopterin aldolase, EC 4.1.2.25
   Dihydroneopterin -> 2-Amino-4-hydroxy-6-hydroxymethyl-7,8-dihydropteridine + glycolaldehyde  (cytosol)
   Genes: 889241.3.454_7.peg

24. 2-amino-4-hydroxy-6-hydroxymethyldihydropteridine diphosphokinase, EC 2.7.6.3
   2-Amino-4-hydroxy-6-hydroxymethyl-7,8-dihydropteridine + ATP -> 2-Amino-4-hydroxy-6-hydroxymethyl-7,8-dihydropteridine diphosphate + AMP + proton  (cytosol)
   Genes: 889241.3.243.peg

25. 5-Formethyltetrahydrofolate Cyclo-Ligase, EC 6.3.3.2
   5-formyltetrahydrofolate(2-) + ATP -> ADP + 5,10-Methenyltetrahydrofolate + hydrogenphosphate  (cytosol)
   Genes: CJE104_RS03280 or WP_002872741.1

26. GTP 7, 8-8, 9-Dihydrolase, EC 3.5.4.16
   GTP + Water -> Formamidopyrimidine nucleoside triphosphate  (cytosol)
   Genes: CJE104_RS01535

27. Formamidopyrimidine Nucleoside Triphosphate 7, 8-8, 9-Dihydrolase, EC 3.5.4.16
   Formamidopyrimidine nucleoside triphosphate + Water -> 2,5-Diaminopyrimidine nucleoside triphosphate + Formate + proton  (cytosol)
   Genes: CJE104_RS01535

28. GTP 7, 8-8, 9-Dihydrolase, EC 3.5.4.16
   2,5-Diaminopyrimidine nucleoside triphosphate -> 2,5-Diamino-6-(5-triphosphoryl-3,4-trihydroxy-2-oxopentyl)- amino-4-oxopyrimidine  (cytosol)
   Genes: CJE104_RS01535

29. 2-Amino-4-Hydroxy-6- (Erythro-1, 2, 3-Trihydroxypropyl) Dihydropteridine Triphosphate 7, 8-8, 9-Dihydrolase, EC 3.5.4.16
   7,8-dihydroneopterin 3-triphosphate(4-) + Water -> 2,5-Diamino-6-(5-triphosphoryl-3,4-trihydroxy-2-oxopentyl)- amino-4-oxopyrimidine  (cytosol)
   Genes: CJE104_RS01535

Genes: CJE104_RS07840, WP_002872258.1, 889241.3.1273_22.peg, 889241.3.1272_21.peg, 889241.3.410.peg, CJE104_RS04680, 889241.3.742_13.peg, 889241.3.664_11_19.peg, 889241.3.454_7.peg, WP_002872579.1, WP_002873080.1, WP_002779268.1, WP_002857468.1, CJE104_RS01570, CJE104_RS05065, CJE104_RS03280, WP_002872741.1, WP_002873040.1, CJE104_RS00595, 889241.3.243.peg, CJE104_RS03250, CJE104_RS02260, CJE104_RS01535